sulfolactate degradation III in Stanieria cyanosphaera
Subsystem of Stanieria-Cyanosphaera (paromita98/RECONSTRUCTION-OF-GENOME-SCALE-METABOLIC-MODEL), a genome-scale metabolic model of Stanieria cyanosphaera. It holds 7 reactions and 2 genes.

- 2-Oxoglutarate + L-Aspartate ⇌ L-Glutamate + Oxaloacetate in the cytosol. L-Aspartate:2-oxoglutarate aminotransferase (EC 2.6.1.1), encoded by NC_019748_1_1946043_1944889. KEGG R00355; MetaNetX MNXR96079.
- 2-Oxoglutarate + L-Phenylalanine ⇌ L-Glutamate + Phenylpyruvate in the cytosol. L-Phenylalanine:2-oxoglutarate aminotransferase (EC 2.6.1.1, 2.6.1.57, 2.6.1.27), encoded by NC_019748_1_1946043_1944889 or NC_019748_1_3324327_3325463. MetaNetX MNXR102631.
- 2-Oxoglutarate + L-Tyrosine ⇌ L-Glutamate + p-hydroxyphenylpyruvate in the cytosol. L-Tyrosine:2-oxoglutarate aminotransferase (EC 2.6.1.1), encoded by NC_019748_1_1946043_1944889 or NC_019748_1_3324327_3325463. KEGG R00734; MetaNetX MNXR105000.
- 2-Oxoglutarate + L-Cysteine ⇌ L-Glutamate + Mercaptopyruvate in the cytosol. L-Cysteine:2-oxoglutarate aminotransferase (EC 2.6.1.1), encoded by NC_019748_1_1946043_1944889. KEGG R00895, R00896; MetaNetX MNXR96990.
- 2-Oxoglutarate + L-Cysteate ⇌ L-Glutamate + 3-Sulfopyruvate in the cytosol. L-Cysteate:2-oxoglutarate aminotransferase (EC 2.6.1.1), encoded by NC_019748_1_1946043_1944889. KEGG R02433; MetaNetX MNXR95161.
- 2-Oxoglutarate + 3-Sulfinoalanine ⇌ L-Glutamate + 3-Sulfinopyruvate in the cytosol. 3-Sulfino-L-alanine:2-oxoglutarate aminotransferase (EC 2.6.1.1), encoded by NC_019748_1_1946043_1944889. KEGG R02619; MetaNetX MNXR107620.
- 2-Oxoglutarate + (2S,4R)-2-amino-4-hydroxypentanedioate ⇌ L-Glutamate + (2R)-2-hydroxy-4-oxopentanedioate in the cytosol. L-erythro-4-Hydroxyglutamate:2-oxoglutarate aminotransferase (EC 2.6.1.1), encoded by NC_019748_1_1946043_1944889.